Primary bile acid biosynthesis in Bacillus thuringiensis subsp. finitimus (strain YBT-020)
Subsystem of Path2Models BMID000000141584, a genome-scale metabolic model of Bacillus thuringiensis subsp. finitimus (strain YBT-020). It holds 2 reactions and 1 gene.
The model assigns no subsystems; reactions are grouped by the KEGG pathway of their KEGG reaction, so a group may be only a fragment of its pathway. Arrows are two-way because the pipeline did not curate directions.

- glycocholate + H2O <=> glycine + cholate in the intracellular. Glycocholate amidohydrolase (EC 3.5.1.24), encoded by YBT020_18465.
- H2O + Taurocholate <=> taurine + cholate in the intracellular. Taurocholate amidohydrolase (EC 3.5.1.24), encoded by YBT020_18465.